AGORA2 Staphylococcus aureus M1544: Cholesterol metabolism
Organism: Staphylococcus aureus M1544
6 reactions and 5 genes.

1. Dimethylallyltranstransferase, EC 2.5.1.1
   Dimethylallyl diphosphate + Isopentenyl diphosphate => Geranyl diphosphate + Diphosphate  (cytosol)
   Genes: UEK_RS14480 and unknown genes

2. Geranyltranstransferase, EC 2.5.1.10
   Geranyl diphosphate + Isopentenyl diphosphate => Farnesyl diphosphate + Diphosphate  (cytosol)
   Genes: unknown genes and UEK_RS14480 and unknown gene

3. farnesyl-diphosphate:farnesyl-diphosphate farnesyltransferase (4,4-diapophytoene forming)
   2 Farnesyl diphosphate => Dehydrosqualene + 2 Diphosphate  (cytosol)
   Genes: UEK_RS05335

4. Farnesyltranstransferase, EC 2.5.1.29
   Farnesyl diphosphate + Isopentenyl diphosphate => 2-trans,6-trans,10-trans-geranylgeranyl diphosphate(3-) + Diphosphate  (cytosol)
   Genes: UEK_RS14185 or UEK_RS14195

5. Farnesyltranstransferase (Trans, Trans, Cis-Geranylgeranyl Diphosphate-Generating), EC 2.5.1.-
   Farnesyl diphosphate + Isopentenyl diphosphate => Diphosphate + trans,trans,cis-Geranylgeranyl diphosphate  (cytosol)
   Genes: UEK_RS13080

6. (R)-Mevalonate:NADP+ Oxidoreductase (Coa Acylating), EC 1.1.1.34
   CoA + (R)-mevalonate + 2 NADP+ <=> 2 H+ + Hydroxymethylglutaryl-CoA + 2 NADPH  (cytosol)